3,8-divinyl-chlorophyllide a biosynthesis II (anaerobic) in an organism or community that the file does not name
Subsystem of output_orthofinder_from_ec042 (PaulineGHG/aucomana), a genome-scale metabolic model of an organism or community that the file does not name. It holds 3 reactions and 4 genes.

1. Putative magnesium chelatase
   ATP + protoporphyrin IX + Mg2+ + H2O → 3 H+ + Mg-protoporphyrin + phosphate + ADP  (cytosol)
   Genes: ECIAI1_3953

2. uroporphyrinogen decarboxylase
   uroporphyrinogen-III + 4 H+ → coproporphyrinogen III + 4 CO2  (cytosol)
   Genes: ECIAI1_4212

3. putative oxygen-independent coproporphyrinogen III oxidase
   2 S-adenosyl-L-methionine + coproporphyrinogen III → protoporphyrinogen IX + 2 CO2 + 2 L-methionine + 2 5'-deoxyadenosine  (cytosol)
   Genes: (ECIAI1_3088) or (ECIAI1_4066)

Genes: ECIAI1_3088, ECIAI1_4066, ECIAI1_3953, ECIAI1_4212